Microcystis_aeruginosa_SPC_777_net_KBase_model (jackmeersman/ComputationalBiologyResearch): Tyrosine metabolism
Organism: Microcystis aeruginosa
4 reactions and 4 genes.
The model file names no subsystems; reactions are grouped by the subsystem or pathway that their identifiers have in BiGG, VMH, KEGG or MetaCyc, so a group may be only a fragment of its pathway.

1. rxn02885 (rxn02885_c0), EC 5.3.2.M1, 5.3.3.-
   2-Hydroxyhepta-2,4-dienedioate => 2-Oxohept-3-enedioate  (cytosol_0)
   Genes: kb|g.32213.CDS.2181

2. L tyrosine carboxy lyase tyramine forming (rxn00529_c0), EC 4.1.1.25, 4.1.1.28
   H+ + L-Tyrosine => CO2 + Tyramine  (cytosol_0)
   Genes: kb|g.32213.CDS.3886

3. 3 4 Dihydroxy L phenylalanine carboxy lyase (rxn01499_c0), EC 4.1.1.25, 4.1.1.28
   H+ + L-Dopa <=> CO2 + Dopamine  (cytosol_0)
   Genes: kb|g.32213.CDS.3886

4. 3,4-Dihydroxyphenylethyleneglycol:NAD+ oxidoreductase (rxn03333_c0), EC 1.1.1.1
   NAD + 3,4-Dihydroxyphenylethyleneglycol <=> NADH + H+ + 3,4-Dihydroxymandelaldehyde  (cytosol_0)
   Genes: kb|g.32213.CDS.2095 or kb|g.32213.CDS.5282